Carnitine O-palmitoyltransferase 1, liver isoform (gene CPT1A, UniProt P50416, HMDBP00309, locus 11q13.2); also called CPT I, CPT1-L, CPTI-L, Carnitine O-palmitoyltransferase I, liver isoform, Carnitine palmitoyltransferase 1A (part 6 of 26)

Organism: Homo sapiens

Associated metabolites
TG(18:0/22:2(13Z,16Z)/20:2n6); TG(18:0/22:2(13Z,16Z)/20:3n6); TG(18:0/22:2(13Z,16Z)/20:4(5Z,8Z,11Z,14Z)); TG(18:0/22:2(13Z,16Z)/22:2(13Z,16Z)); TG(18:0/22:2(13Z,16Z)/22:4(7Z,10Z,13Z,16Z)); TG(18:0/22:2(13Z,16Z)/22:5(4Z,7Z,10Z,13Z,16Z)); TG(18:0/22:2(13Z,16Z)/18:3(9Z,12Z,15Z)); TG(18:0/22:2(13Z,16Z)/18:4(6Z,9Z,12Z,15Z)); TG(18:0/22:2(13Z,16Z)/20:4(8Z,11Z,14Z,17Z)); TG(18:0/22:2(13Z,16Z)/20:5(5Z,8Z,11Z,14Z,17Z)); TG(18:0/22:2(13Z,16Z)/22:5(7Z,10Z,13Z,16Z,19Z)); TG(18:0/22:2(13Z,16Z)/22:6(4Z,7Z,10Z,13Z,16Z,19Z)); TG(18:0/22:2(13Z,16Z)/O-18:0); TG(18:0/22:4(7Z,10Z,13Z,16Z)/18:0); TG(18:0/22:4(7Z,10Z,13Z,16Z)/20:0); TG(18:0/22:4(7Z,10Z,13Z,16Z)/22:0); TG(18:0/22:4(7Z,10Z,13Z,16Z)/24:0); TG(18:0/22:4(7Z,10Z,13Z,16Z)/14:1(9Z)); TG(18:0/22:4(7Z,10Z,13Z,16Z)/16:1(9Z)); TG(18:0/22:4(7Z,10Z,13Z,16Z)/18:1(11Z)); TG(18:0/22:4(7Z,10Z,13Z,16Z)/18:1(9Z)); TG(18:0/22:4(7Z,10Z,13Z,16Z)/20:1(11Z)); TG(18:0/22:4(7Z,10Z,13Z,16Z)/20:3(5Z,8Z,11Z)); TG(18:0/22:4(7Z,10Z,13Z,16Z)/22:1(13Z)); TG(18:0/22:4(7Z,10Z,13Z,16Z)/24:1(15Z)); TG(18:0/22:4(7Z,10Z,13Z,16Z)/18:2(9Z,12Z)); TG(18:0/22:4(7Z,10Z,13Z,16Z)/18:3(6Z,9Z,12Z)); TG(18:0/22:4(7Z,10Z,13Z,16Z)/20:2n6); TG(18:0/22:4(7Z,10Z,13Z,16Z)/20:3n6); TG(18:0/22:4(7Z,10Z,13Z,16Z)/20:4(5Z,8Z,11Z,14Z)); TG(18:0/22:4(7Z,10Z,13Z,16Z)/22:2(13Z,16Z)); TG(18:0/22:4(7Z,10Z,13Z,16Z)/22:4(7Z,10Z,13Z,16Z)); TG(18:0/22:4(7Z,10Z,13Z,16Z)/22:5(4Z,7Z,10Z,13Z,16Z)); TG(18:0/22:4(7Z,10Z,13Z,16Z)/18:3(9Z,12Z,15Z)); TG(18:0/22:4(7Z,10Z,13Z,16Z)/18:4(6Z,9Z,12Z,15Z)); TG(18:0/22:4(7Z,10Z,13Z,16Z)/20:4(8Z,11Z,14Z,17Z)); TG(18:0/22:4(7Z,10Z,13Z,16Z)/20:5(5Z,8Z,11Z,14Z,17Z)); TG(18:0/22:4(7Z,10Z,13Z,16Z)/22:5(7Z,10Z,13Z,16Z,19Z)); TG(18:0/22:4(7Z,10Z,13Z,16Z)/22:6(4Z,7Z,10Z,13Z,16Z,19Z)); TG(18:0/22:4(7Z,10Z,13Z,16Z)/O-18:0); TG(18:0/22:5(4Z,7Z,10Z,13Z,16Z)/18:0); TG(18:0/22:5(4Z,7Z,10Z,13Z,16Z)/20:0); TG(18:0/22:5(4Z,7Z,10Z,13Z,16Z)/22:0); TG(18:0/22:5(4Z,7Z,10Z,13Z,16Z)/24:0); TG(18:0/22:5(4Z,7Z,10Z,13Z,16Z)/14:1(9Z)); TG(18:0/22:5(4Z,7Z,10Z,13Z,16Z)/16:1(9Z)); TG(18:0/22:5(4Z,7Z,10Z,13Z,16Z)/18:1(11Z)); TG(18:0/22:5(4Z,7Z,10Z,13Z,16Z)/18:1(9Z)); TG(18:0/22:5(4Z,7Z,10Z,13Z,16Z)/20:1(11Z)); TG(18:0/22:5(4Z,7Z,10Z,13Z,16Z)/20:3(5Z,8Z,11Z)); TG(18:0/22:5(4Z,7Z,10Z,13Z,16Z)/22:1(13Z)); TG(18:0/22:5(4Z,7Z,10Z,13Z,16Z)/24:1(15Z)); TG(18:0/22:5(4Z,7Z,10Z,13Z,16Z)/18:2(9Z,12Z)); TG(18:0/22:5(4Z,7Z,10Z,13Z,16Z)/18:3(6Z,9Z,12Z)); TG(18:0/22:5(4Z,7Z,10Z,13Z,16Z)/20:2n6); TG(18:0/22:5(4Z,7Z,10Z,13Z,16Z)/20:3n6); TG(18:0/22:5(4Z,7Z,10Z,13Z,16Z)/20:4(5Z,8Z,11Z,14Z)); TG(18:0/22:5(4Z,7Z,10Z,13Z,16Z)/22:2(13Z,16Z)); TG(18:0/22:5(4Z,7Z,10Z,13Z,16Z)/22:4(7Z,10Z,13Z,16Z)); TG(18:0/22:5(4Z,7Z,10Z,13Z,16Z)/22:5(4Z,7Z,10Z,13Z,16Z)); TG(18:0/22:5(4Z,7Z,10Z,13Z,16Z)/18:3(9Z,12Z,15Z)); TG(18:0/22:5(4Z,7Z,10Z,13Z,16Z)/18:4(6Z,9Z,12Z,15Z)); TG(18:0/22:5(4Z,7Z,10Z,13Z,16Z)/20:4(8Z,11Z,14Z,17Z)); TG(18:0/22:5(4Z,7Z,10Z,13Z,16Z)/20:5(5Z,8Z,11Z,14Z,17Z)); TG(18:0/22:5(4Z,7Z,10Z,13Z,16Z)/22:5(7Z,10Z,13Z,16Z,19Z)); TG(18:0/22:5(4Z,7Z,10Z,13Z,16Z)/22:6(4Z,7Z,10Z,13Z,16Z,19Z)); TG(18:0/22:5(4Z,7Z,10Z,13Z,16Z)/O-18:0); TG(18:0/18:3(9Z,12Z,15Z)/18:0); TG(18:0/18:3(9Z,12Z,15Z)/20:0); TG(18:0/18:3(9Z,12Z,15Z)/22:0); TG(18:0/18:3(9Z,12Z,15Z)/24:0); TG(18:0/18:3(9Z,12Z,15Z)/14:1(9Z)); TG(18:0/18:3(9Z,12Z,15Z)/16:1(9Z)); TG(18:0/18:3(9Z,12Z,15Z)/18:1(11Z)); TG(18:0/18:3(9Z,12Z,15Z)/18:1(9Z)); TG(18:0/18:3(9Z,12Z,15Z)/20:1(11Z)); TG(18:0/18:3(9Z,12Z,15Z)/20:3(5Z,8Z,11Z)); TG(18:0/18:3(9Z,12Z,15Z)/22:1(13Z)); TG(18:0/18:3(9Z,12Z,15Z)/24:1(15Z)); TG(18:0/18:3(9Z,12Z,15Z)/18:2(9Z,12Z)); TG(18:0/18:3(9Z,12Z,15Z)/18:3(6Z,9Z,12Z)); TG(18:0/18:3(9Z,12Z,15Z)/20:2n6); TG(18:0/18:3(9Z,12Z,15Z)/20:3n6); TG(18:0/18:3(9Z,12Z,15Z)/20:4(5Z,8Z,11Z,14Z)); TG(18:0/18:3(9Z,12Z,15Z)/22:2(13Z,16Z)); TG(18:0/18:3(9Z,12Z,15Z)/22:4(7Z,10Z,13Z,16Z)); TG(18:0/18:3(9Z,12Z,15Z)/22:5(4Z,7Z,10Z,13Z,16Z)); TG(18:0/18:3(9Z,12Z,15Z)/18:3(9Z,12Z,15Z)); TG(18:0/18:3(9Z,12Z,15Z)/18:4(6Z,9Z,12Z,15Z)); TG(18:0/18:3(9Z,12Z,15Z)/20:4(8Z,11Z,14Z,17Z)); TG(18:0/18:3(9Z,12Z,15Z)/20:5(5Z,8Z,11Z,14Z,17Z)); TG(18:0/18:3(9Z,12Z,15Z)/22:5(7Z,10Z,13Z,16Z,19Z)); TG(18:0/18:3(9Z,12Z,15Z)/22:6(4Z,7Z,10Z,13Z,16Z,19Z)); TG(18:0/18:3(9Z,12Z,15Z)/O-18:0); TG(18:0/18:4(6Z,9Z,12Z,15Z)/18:0); TG(18:0/18:4(6Z,9Z,12Z,15Z)/20:0); TG(18:0/18:4(6Z,9Z,12Z,15Z)/22:0); TG(18:0/18:4(6Z,9Z,12Z,15Z)/24:0); TG(18:0/18:4(6Z,9Z,12Z,15Z)/14:1(9Z)); TG(18:0/18:4(6Z,9Z,12Z,15Z)/16:1(9Z)); TG(18:0/18:4(6Z,9Z,12Z,15Z)/18:1(11Z)); TG(18:0/18:4(6Z,9Z,12Z,15Z)/18:1(9Z)); TG(18:0/18:4(6Z,9Z,12Z,15Z)/20:1(11Z)); TG(18:0/18:4(6Z,9Z,12Z,15Z)/20:3(5Z,8Z,11Z)); TG(18:0/18:4(6Z,9Z,12Z,15Z)/22:1(13Z)); TG(18:0/18:4(6Z,9Z,12Z,15Z)/24:1(15Z)); TG(18:0/18:4(6Z,9Z,12Z,15Z)/18:2(9Z,12Z)); TG(18:0/18:4(6Z,9Z,12Z,15Z)/18:3(6Z,9Z,12Z)); TG(18:0/18:4(6Z,9Z,12Z,15Z)/20:2n6); TG(18:0/18:4(6Z,9Z,12Z,15Z)/20:3n6); TG(18:0/18:4(6Z,9Z,12Z,15Z)/20:4(5Z,8Z,11Z,14Z)); TG(18:0/18:4(6Z,9Z,12Z,15Z)/22:2(13Z,16Z)); TG(18:0/18:4(6Z,9Z,12Z,15Z)/22:4(7Z,10Z,13Z,16Z)); TG(18:0/18:4(6Z,9Z,12Z,15Z)/22:5(4Z,7Z,10Z,13Z,16Z)); TG(18:0/18:4(6Z,9Z,12Z,15Z)/18:3(9Z,12Z,15Z)); TG(18:0/18:4(6Z,9Z,12Z,15Z)/18:4(6Z,9Z,12Z,15Z)); TG(18:0/18:4(6Z,9Z,12Z,15Z)/20:4(8Z,11Z,14Z,17Z)); TG(18:0/18:4(6Z,9Z,12Z,15Z)/20:5(5Z,8Z,11Z,14Z,17Z)); TG(18:0/18:4(6Z,9Z,12Z,15Z)/22:5(7Z,10Z,13Z,16Z,19Z)); TG(18:0/18:4(6Z,9Z,12Z,15Z)/22:6(4Z,7Z,10Z,13Z,16Z,19Z)); TG(18:0/18:4(6Z,9Z,12Z,15Z)/O-18:0); TG(18:0/20:4(8Z,11Z,14Z,17Z)/18:0); TG(18:0/20:4(8Z,11Z,14Z,17Z)/20:0); TG(18:0/20:4(8Z,11Z,14Z,17Z)/22:0); TG(18:0/20:4(8Z,11Z,14Z,17Z)/24:0); TG(18:0/20:4(8Z,11Z,14Z,17Z)/14:1(9Z)); TG(18:0/20:4(8Z,11Z,14Z,17Z)/16:1(9Z)); TG(18:0/20:4(8Z,11Z,14Z,17Z)/18:1(11Z)); TG(18:0/20:4(8Z,11Z,14Z,17Z)/18:1(9Z)); TG(18:0/20:4(8Z,11Z,14Z,17Z)/20:1(11Z)); TG(18:0/20:4(8Z,11Z,14Z,17Z)/20:3(5Z,8Z,11Z)); TG(18:0/20:4(8Z,11Z,14Z,17Z)/22:1(13Z)); TG(18:0/20:4(8Z,11Z,14Z,17Z)/24:1(15Z)); TG(18:0/20:4(8Z,11Z,14Z,17Z)/18:2(9Z,12Z)); TG(18:0/20:4(8Z,11Z,14Z,17Z)/18:3(6Z,9Z,12Z)); TG(18:0/20:4(8Z,11Z,14Z,17Z)/20:2n6); TG(18:0/20:4(8Z,11Z,14Z,17Z)/20:3n6); TG(18:0/20:4(8Z,11Z,14Z,17Z)/20:4(5Z,8Z,11Z,14Z)); TG(18:0/20:4(8Z,11Z,14Z,17Z)/22:2(13Z,16Z)); TG(18:0/20:4(8Z,11Z,14Z,17Z)/22:4(7Z,10Z,13Z,16Z)); TG(18:0/20:4(8Z,11Z,14Z,17Z)/22:5(4Z,7Z,10Z,13Z,16Z)); TG(18:0/20:4(8Z,11Z,14Z,17Z)/18:3(9Z,12Z,15Z)); TG(18:0/20:4(8Z,11Z,14Z,17Z)/18:4(6Z,9Z,12Z,15Z)); TG(18:0/20:4(8Z,11Z,14Z,17Z)/20:4(8Z,11Z,14Z,17Z)); TG(18:0/20:4(8Z,11Z,14Z,17Z)/20:5(5Z,8Z,11Z,14Z,17Z)); TG(18:0/20:4(8Z,11Z,14Z,17Z)/22:5(7Z,10Z,13Z,16Z,19Z)); TG(18:0/20:4(8Z,11Z,14Z,17Z)/22:6(4Z,7Z,10Z,13Z,16Z,19Z)); TG(18:0/20:4(8Z,11Z,14Z,17Z)/O-18:0); TG(18:0/20:5(5Z,8Z,11Z,14Z,17Z)/18:0); TG(18:0/20:5(5Z,8Z,11Z,14Z,17Z)/20:0); TG(18:0/20:5(5Z,8Z,11Z,14Z,17Z)/22:0); TG(18:0/20:5(5Z,8Z,11Z,14Z,17Z)/24:0); TG(18:0/20:5(5Z,8Z,11Z,14Z,17Z)/14:1(9Z)); TG(18:0/20:5(5Z,8Z,11Z,14Z,17Z)/16:1(9Z)); TG(18:0/20:5(5Z,8Z,11Z,14Z,17Z)/18:1(11Z)); TG(18:0/20:5(5Z,8Z,11Z,14Z,17Z)/18:1(9Z)); TG(18:0/20:5(5Z,8Z,11Z,14Z,17Z)/20:1(11Z)); TG(18:0/20:5(5Z,8Z,11Z,14Z,17Z)/20:3(5Z,8Z,11Z)); TG(18:0/20:5(5Z,8Z,11Z,14Z,17Z)/22:1(13Z)); TG(18:0/20:5(5Z,8Z,11Z,14Z,17Z)/24:1(15Z)); TG(18:0/20:5(5Z,8Z,11Z,14Z,17Z)/18:2(9Z,12Z)); TG(18:0/20:5(5Z,8Z,11Z,14Z,17Z)/18:3(6Z,9Z,12Z)); TG(18:0/20:5(5Z,8Z,11Z,14Z,17Z)/20:2n6); TG(18:0/20:5(5Z,8Z,11Z,14Z,17Z)/20:3n6); TG(18:0/20:5(5Z,8Z,11Z,14Z,17Z)/20:4(5Z,8Z,11Z,14Z)); TG(18:0/20:5(5Z,8Z,11Z,14Z,17Z)/22:2(13Z,16Z)); TG(18:0/20:5(5Z,8Z,11Z,14Z,17Z)/22:4(7Z,10Z,13Z,16Z)); TG(18:0/20:5(5Z,8Z,11Z,14Z,17Z)/22:5(4Z,7Z,10Z,13Z,16Z)); TG(18:0/20:5(5Z,8Z,11Z,14Z,17Z)/18:3(9Z,12Z,15Z)); TG(18:0/20:5(5Z,8Z,11Z,14Z,17Z)/18:4(6Z,9Z,12Z,15Z)); TG(18:0/20:5(5Z,8Z,11Z,14Z,17Z)/20:4(8Z,11Z,14Z,17Z)); TG(18:0/20:5(5Z,8Z,11Z,14Z,17Z)/20:5(5Z,8Z,11Z,14Z,17Z)); TG(18:0/20:5(5Z,8Z,11Z,14Z,17Z)/22:5(7Z,10Z,13Z,16Z,19Z)); TG(18:0/20:5(5Z,8Z,11Z,14Z,17Z)/22:6(4Z,7Z,10Z,13Z,16Z,19Z)); TG(18:0/20:5(5Z,8Z,11Z,14Z,17Z)/O-18:0); TG(18:0/22:5(7Z,10Z,13Z,16Z,19Z)/18:0); TG(18:0/22:5(7Z,10Z,13Z,16Z,19Z)/20:0); TG(18:0/22:5(7Z,10Z,13Z,16Z,19Z)/22:0); TG(18:0/22:5(7Z,10Z,13Z,16Z,19Z)/24:0); TG(18:0/22:5(7Z,10Z,13Z,16Z,19Z)/14:1(9Z)); TG(18:0/22:5(7Z,10Z,13Z,16Z,19Z)/16:1(9Z)); TG(18:0/22:5(7Z,10Z,13Z,16Z,19Z)/18:1(11Z)); TG(18:0/22:5(7Z,10Z,13Z,16Z,19Z)/18:1(9Z)); TG(18:0/22:5(7Z,10Z,13Z,16Z,19Z)/20:1(11Z)); TG(18:0/22:5(7Z,10Z,13Z,16Z,19Z)/20:3(5Z,8Z,11Z)); TG(18:0/22:5(7Z,10Z,13Z,16Z,19Z)/22:1(13Z)); TG(18:0/22:5(7Z,10Z,13Z,16Z,19Z)/24:1(15Z)); TG(18:0/22:5(7Z,10Z,13Z,16Z,19Z)/18:2(9Z,12Z)); TG(18:0/22:5(7Z,10Z,13Z,16Z,19Z)/18:3(6Z,9Z,12Z)); TG(18:0/22:5(7Z,10Z,13Z,16Z,19Z)/20:2n6); TG(18:0/22:5(7Z,10Z,13Z,16Z,19Z)/20:3n6); TG(18:0/22:5(7Z,10Z,13Z,16Z,19Z)/20:4(5Z,8Z,11Z,14Z)); TG(18:0/22:5(7Z,10Z,13Z,16Z,19Z)/22:2(13Z,16Z)); TG(18:0/22:5(7Z,10Z,13Z,16Z,19Z)/22:4(7Z,10Z,13Z,16Z)); TG(18:0/22:5(7Z,10Z,13Z,16Z,19Z)/22:5(4Z,7Z,10Z,13Z,16Z)); TG(18:0/22:5(7Z,10Z,13Z,16Z,19Z)/18:3(9Z,12Z,15Z)); TG(18:0/22:5(7Z,10Z,13Z,16Z,19Z)/18:4(6Z,9Z,12Z,15Z)); TG(18:0/22:5(7Z,10Z,13Z,16Z,19Z)/20:4(8Z,11Z,14Z,17Z)); TG(18:0/22:5(7Z,10Z,13Z,16Z,19Z)/20:5(5Z,8Z,11Z,14Z,17Z)); TG(18:0/22:5(7Z,10Z,13Z,16Z,19Z)/22:5(7Z,10Z,13Z,16Z,19Z)); TG(18:0/22:5(7Z,10Z,13Z,16Z,19Z)/22:6(4Z,7Z,10Z,13Z,16Z,19Z)); TG(18:0/22:5(7Z,10Z,13Z,16Z,19Z)/O-18:0); TG(18:0/22:6(4Z,7Z,10Z,13Z,16Z,19Z)/18:0); TG(18:0/22:6(4Z,7Z,10Z,13Z,16Z,19Z)/20:0); TG(18:0/22:6(4Z,7Z,10Z,13Z,16Z,19Z)/22:0); TG(18:0/22:6(4Z,7Z,10Z,13Z,16Z,19Z)/24:0); TG(18:0/22:6(4Z,7Z,10Z,13Z,16Z,19Z)/14:1(9Z)); TG(18:0/22:6(4Z,7Z,10Z,13Z,16Z,19Z)/16:1(9Z)); TG(18:0/22:6(4Z,7Z,10Z,13Z,16Z,19Z)/18:1(11Z)); TG(18:0/22:6(4Z,7Z,10Z,13Z,16Z,19Z)/18:1(9Z)); TG(18:0/22:6(4Z,7Z,10Z,13Z,16Z,19Z)/20:1(11Z)); TG(18:0/22:6(4Z,7Z,10Z,13Z,16Z,19Z)/20:3(5Z,8Z,11Z)); TG(18:0/22:6(4Z,7Z,10Z,13Z,16Z,19Z)/22:1(13Z)); TG(18:0/22:6(4Z,7Z,10Z,13Z,16Z,19Z)/24:1(15Z)); TG(18:0/22:6(4Z,7Z,10Z,13Z,16Z,19Z)/18:2(9Z,12Z)); TG(18:0/22:6(4Z,7Z,10Z,13Z,16Z,19Z)/18:3(6Z,9Z,12Z)); TG(18:0/22:6(4Z,7Z,10Z,13Z,16Z,19Z)/20:2n6); TG(18:0/22:6(4Z,7Z,10Z,13Z,16Z,19Z)/20:3n6); TG(18:0/22:6(4Z,7Z,10Z,13Z,16Z,19Z)/20:4(5Z,8Z,11Z,14Z)); TG(18:0/22:6(4Z,7Z,10Z,13Z,16Z,19Z)/22:2(13Z,16Z)); TG(18:0/22:6(4Z,7Z,10Z,13Z,16Z,19Z)/22:4(7Z,10Z,13Z,16Z)); TG(18:0/22:6(4Z,7Z,10Z,13Z,16Z,19Z)/22:5(4Z,7Z,10Z,13Z,16Z)); TG(18:0/22:6(4Z,7Z,10Z,13Z,16Z,19Z)/18:3(9Z,12Z,15Z)); TG(18:0/22:6(4Z,7Z,10Z,13Z,16Z,19Z)/18:4(6Z,9Z,12Z,15Z)); TG(18:0/22:6(4Z,7Z,10Z,13Z,16Z,19Z)/20:4(8Z,11Z,14Z,17Z)); TG(18:0/22:6(4Z,7Z,10Z,13Z,16Z,19Z)/20:5(5Z,8Z,11Z,14Z,17Z)); TG(18:0/22:6(4Z,7Z,10Z,13Z,16Z,19Z)/22:5(7Z,10Z,13Z,16Z,19Z)); TG(18:0/22:6(4Z,7Z,10Z,13Z,16Z,19Z)/22:6(4Z,7Z,10Z,13Z,16Z,19Z)); TG(18:0/22:6(4Z,7Z,10Z,13Z,16Z,19Z)/O-18:0); TG(18:0/O-18:0/18:0); TG(18:0/O-18:0/20:0); TG(18:0/O-18:0/22:0); TG(18:0/O-18:0/24:0); TG(18:0/O-18:0/14:1(9Z)); TG(18:0/O-18:0/16:1(9Z)); TG(18:0/O-18:0/18:1(11Z)); TG(18:0/O-18:0/18:1(9Z)); TG(18:0/O-18:0/20:1(11Z)); TG(18:0/O-18:0/20:3(5Z,8Z,11Z)); TG(18:0/O-18:0/22:1(13Z)); TG(18:0/O-18:0/24:1(15Z)); TG(18:0/O-18:0/18:2(9Z,12Z)); TG(18:0/O-18:0/18:3(6Z,9Z,12Z)); TG(18:0/O-18:0/20:2n6); TG(18:0/O-18:0/20:3n6); TG(18:0/O-18:0/20:4(5Z,8Z,11Z,14Z)); TG(18:0/O-18:0/22:2(13Z,16Z)); TG(18:0/O-18:0/22:4(7Z,10Z,13Z,16Z)); TG(18:0/O-18:0/22:5(4Z,7Z,10Z,13Z,16Z)); TG(18:0/O-18:0/18:3(9Z,12Z,15Z)); TG(18:0/O-18:0/18:4(6Z,9Z,12Z,15Z)); TG(18:0/O-18:0/20:4(8Z,11Z,14Z,17Z)); TG(18:0/O-18:0/20:5(5Z,8Z,11Z,14Z,17Z)); TG(18:0/O-18:0/22:5(7Z,10Z,13Z,16Z,19Z)); TG(18:0/O-18:0/22:6(4Z,7Z,10Z,13Z,16Z,19Z)); TG(20:0/14:0/20:0); TG(20:0/14:0/22:0); TG(20:0/14:0/24:0); TG(20:0/14:0/14:1(9Z)); TG(20:0/14:0/16:1(9Z)); TG(20:0/14:0/18:1(11Z)); TG(20:0/14:0/18:1(9Z)); TG(20:0/14:0/20:1(11Z)); TG(20:0/14:0/20:3(5Z,8Z,11Z)); TG(20:0/14:0/22:1(13Z)); TG(20:0/14:0/24:1(15Z)); TG(20:0/14:0/18:2(9Z,12Z)); TG(20:0/14:0/18:3(6Z,9Z,12Z)); TG(20:0/14:0/20:2n6); TG(20:0/14:0/20:3n6); TG(20:0/14:0/20:4(5Z,8Z,11Z,14Z)); TG(20:0/14:0/22:2(13Z,16Z)); TG(20:0/14:0/22:4(7Z,10Z,13Z,16Z)); TG(20:0/14:0/22:5(4Z,7Z,10Z,13Z,16Z)); TG(20:0/14:0/18:3(9Z,12Z,15Z)); TG(20:0/14:0/18:4(6Z,9Z,12Z,15Z)); TG(20:0/14:0/20:4(8Z,11Z,14Z,17Z)); TG(20:0/14:0/20:5(5Z,8Z,11Z,14Z,17Z)); TG(20:0/14:0/22:5(7Z,10Z,13Z,16Z,19Z)); TG(20:0/14:0/22:6(4Z,7Z,10Z,13Z,16Z,19Z)); TG(20:0/14:0/O-18:0); TG(20:0/15:0/20:0); TG(20:0/15:0/22:0); TG(20:0/15:0/24:0); TG(20:0/15:0/14:1(9Z)); TG(20:0/15:0/16:1(9Z)); TG(20:0/15:0/18:1(11Z)); TG(20:0/15:0/18:1(9Z)); TG(20:0/15:0/20:1(11Z)); TG(20:0/15:0/20:3(5Z,8Z,11Z)); TG(20:0/15:0/22:1(13Z)); TG(20:0/15:0/24:1(15Z)); TG(20:0/15:0/18:2(9Z,12Z)); TG(20:0/15:0/18:3(6Z,9Z,12Z)); TG(20:0/15:0/20:2n6); TG(20:0/15:0/20:3n6); TG(20:0/15:0/20:4(5Z,8Z,11Z,14Z)); TG(20:0/15:0/22:2(13Z,16Z)); TG(20:0/15:0/22:4(7Z,10Z,13Z,16Z)); TG(20:0/15:0/22:5(4Z,7Z,10Z,13Z,16Z)); TG(20:0/15:0/18:3(9Z,12Z,15Z)); TG(20:0/15:0/18:4(6Z,9Z,12Z,15Z)); TG(20:0/15:0/20:4(8Z,11Z,14Z,17Z)); TG(20:0/15:0/20:5(5Z,8Z,11Z,14Z,17Z)); TG(20:0/15:0/22:5(7Z,10Z,13Z,16Z,19Z)); TG(20:0/15:0/22:6(4Z,7Z,10Z,13Z,16Z,19Z)); TG(20:0/15:0/O-18:0); TG(20:0/16:0/20:0); TG(20:0/16:0/22:0); TG(20:0/16:0/24:0); TG(20:0/16:0/14:1(9Z)); TG(20:0/16:0/16:1(9Z)); TG(20:0/16:0/18:1(11Z)); TG(20:0/16:0/18:1(9Z)); TG(20:0/16:0/20:1(11Z)); TG(20:0/16:0/20:3(5Z,8Z,11Z)); TG(20:0/16:0/22:1(13Z)); TG(20:0/16:0/24:1(15Z)); TG(20:0/16:0/18:2(9Z,12Z)); TG(20:0/16:0/18:3(6Z,9Z,12Z)); TG(20:0/16:0/20:2n6); TG(20:0/16:0/20:3n6); TG(20:0/16:0/20:4(5Z,8Z,11Z,14Z)); TG(20:0/16:0/22:2(13Z,16Z)); TG(20:0/16:0/22:4(7Z,10Z,13Z,16Z)); TG(20:0/16:0/22:5(4Z,7Z,10Z,13Z,16Z)); TG(20:0/16:0/18:3(9Z,12Z,15Z)); TG(20:0/16:0/18:4(6Z,9Z,12Z,15Z)); TG(20:0/16:0/20:4(8Z,11Z,14Z,17Z)); TG(20:0/16:0/20:5(5Z,8Z,11Z,14Z,17Z)); TG(20:0/16:0/22:5(7Z,10Z,13Z,16Z,19Z)); TG(20:0/16:0/22:6(4Z,7Z,10Z,13Z,16Z,19Z)); TG(20:0/16:0/O-18:0); TG(20:0/18:0/20:0); TG(20:0/18:0/22:0); TG(20:0/18:0/24:0); TG(20:0/18:0/14:1(9Z)); TG(20:0/18:0/16:1(9Z)); TG(20:0/18:0/18:1(11Z)); TG(20:0/18:0/18:1(9Z)); TG(20:0/18:0/20:1(11Z)); TG(20:0/18:0/20:3(5Z,8Z,11Z)); TG(20:0/18:0/22:1(13Z)); TG(20:0/18:0/24:1(15Z)); TG(20:0/18:0/18:2(9Z,12Z)); TG(20:0/18:0/18:3(6Z,9Z,12Z)); TG(20:0/18:0/20:2n6); TG(20:0/18:0/20:3n6); TG(20:0/18:0/20:4(5Z,8Z,11Z,14Z)); TG(20:0/18:0/22:2(13Z,16Z)); TG(20:0/18:0/22:4(7Z,10Z,13Z,16Z)); TG(20:0/18:0/22:5(4Z,7Z,10Z,13Z,16Z)); TG(20:0/18:0/18:3(9Z,12Z,15Z)); TG(20:0/18:0/18:4(6Z,9Z,12Z,15Z)); TG(20:0/18:0/20:4(8Z,11Z,14Z,17Z)); TG(20:0/18:0/20:5(5Z,8Z,11Z,14Z,17Z)); TG(20:0/18:0/22:5(7Z,10Z,13Z,16Z,19Z)); TG(20:0/18:0/22:6(4Z,7Z,10Z,13Z,16Z,19Z)); TG(20:0/18:0/O-18:0); TG(20:0/20:0/22:0); TG(20:0/20:0/24:0); TG(20:0/20:0/14:1(9Z)); TG(20:0/20:0/16:1(9Z)); TG(20:0/20:0/18:1(11Z)); TG(20:0/20:0/18:1(9Z)); TG(20:0/20:0/20:3(5Z,8Z,11Z)); TG(20:0/20:0/22:1(13Z)); TG(20:0/20:0/24:1(15Z)); TG(20:0/20:0/18:2(9Z,12Z)); TG(20:0/20:0/18:3(6Z,9Z,12Z)); TG(20:0/20:0/20:2n6); TG(20:0/20:0/20:3n6); TG(20:0/20:0/22:2(13Z,16Z)); TG(20:0/20:0/22:4(7Z,10Z,13Z,16Z)); TG(20:0/20:0/22:5(4Z,7Z,10Z,13Z,16Z)); TG(20:0/20:0/18:3(9Z,12Z,15Z)); TG(20:0/20:0/18:4(6Z,9Z,12Z,15Z)); TG(20:0/20:0/20:4(8Z,11Z,14Z,17Z)); TG(20:0/20:0/20:5(5Z,8Z,11Z,14Z,17Z)); TG(20:0/20:0/22:5(7Z,10Z,13Z,16Z,19Z)); TG(20:0/20:0/22:6(4Z,7Z,10Z,13Z,16Z,19Z)); TG(20:0/20:0/O-18:0); TG(20:0/22:0/20:0); TG(20:0/22:0/22:0); TG(20:0/22:0/24:0); TG(20:0/22:0/14:1(9Z)); TG(20:0/22:0/16:1(9Z)); TG(20:0/22:0/18:1(11Z)); TG(20:0/22:0/18:1(9Z)); TG(20:0/22:0/20:1(11Z)); TG(20:0/22:0/20:3(5Z,8Z,11Z)); TG(20:0/22:0/22:1(13Z)); TG(20:0/22:0/24:1(15Z)); TG(20:0/22:0/18:2(9Z,12Z)); TG(20:0/22:0/18:3(6Z,9Z,12Z)); TG(20:0/22:0/20:2n6); TG(20:0/22:0/20:3n6); TG(20:0/22:0/20:4(5Z,8Z,11Z,14Z)); TG(20:0/22:0/22:2(13Z,16Z)); TG(20:0/22:0/22:4(7Z,10Z,13Z,16Z)); TG(20:0/22:0/22:5(4Z,7Z,10Z,13Z,16Z)); TG(20:0/22:0/18:3(9Z,12Z,15Z)); TG(20:0/22:0/18:4(6Z,9Z,12Z,15Z)); TG(20:0/22:0/20:4(8Z,11Z,14Z,17Z)); TG(20:0/22:0/20:5(5Z,8Z,11Z,14Z,17Z)); TG(20:0/22:0/22:5(7Z,10Z,13Z,16Z,19Z)); TG(20:0/22:0/22:6(4Z,7Z,10Z,13Z,16Z,19Z)); TG(20:0/22:0/O-18:0); TG(20:0/24:0/20:0); TG(20:0/24:0/22:0); TG(20:0/24:0/24:0); TG(20:0/24:0/14:1(9Z)); TG(20:0/24:0/16:1(9Z)); TG(20:0/24:0/18:1(11Z)); TG(20:0/24:0/18:1(9Z)); TG(20:0/24:0/20:1(11Z)); TG(20:0/24:0/20:3(5Z,8Z,11Z)); TG(20:0/24:0/22:1(13Z)); TG(20:0/24:0/24:1(15Z)); TG(20:0/24:0/18:2(9Z,12Z)); TG(20:0/24:0/18:3(6Z,9Z,12Z)); TG(20:0/24:0/20:2n6); TG(20:0/24:0/20:3n6); TG(20:0/24:0/20:4(5Z,8Z,11Z,14Z)); TG(20:0/24:0/22:2(13Z,16Z)); TG(20:0/24:0/22:4(7Z,10Z,13Z,16Z)); TG(20:0/24:0/22:5(4Z,7Z,10Z,13Z,16Z)); TG(20:0/24:0/18:3(9Z,12Z,15Z)); TG(20:0/24:0/18:4(6Z,9Z,12Z,15Z)); TG(20:0/24:0/20:4(8Z,11Z,14Z,17Z)); TG(20:0/24:0/20:5(5Z,8Z,11Z,14Z,17Z)); TG(20:0/24:0/22:5(7Z,10Z,13Z,16Z,19Z)); TG(20:0/24:0/22:6(4Z,7Z,10Z,13Z,16Z,19Z)); TG(20:0/24:0/O-18:0); TG(20:0/14:1(9Z)/20:0); TG(20:0/14:1(9Z)/22:0); TG(20:0/14:1(9Z)/24:0); TG(20:0/14:1(9Z)/14:1(9Z)); TG(20:0/14:1(9Z)/16:1(9Z)); TG(20:0/14:1(9Z)/18:1(11Z)); TG(20:0/14:1(9Z)/18:1(9Z)); TG(20:0/14:1(9Z)/20:1(11Z)); TG(20:0/14:1(9Z)/20:3(5Z,8Z,11Z)); TG(20:0/14:1(9Z)/22:1(13Z)); TG(20:0/14:1(9Z)/24:1(15Z)); TG(20:0/14:1(9Z)/18:2(9Z,12Z)); TG(20:0/14:1(9Z)/18:3(6Z,9Z,12Z)); TG(20:0/14:1(9Z)/20:2n6); TG(20:0/14:1(9Z)/20:3n6); TG(20:0/14:1(9Z)/20:4(5Z,8Z,11Z,14Z)); TG(20:0/14:1(9Z)/22:2(13Z,16Z)); TG(20:0/14:1(9Z)/22:4(7Z,10Z,13Z,16Z)); TG(20:0/14:1(9Z)/22:5(4Z,7Z,10Z,13Z,16Z)); TG(20:0/14:1(9Z)/18:3(9Z,12Z,15Z)); TG(20:0/14:1(9Z)/18:4(6Z,9Z,12Z,15Z)); TG(20:0/14:1(9Z)/20:4(8Z,11Z,14Z,17Z)); TG(20:0/14:1(9Z)/20:5(5Z,8Z,11Z,14Z,17Z)); TG(20:0/14:1(9Z)/22:5(7Z,10Z,13Z,16Z,19Z)); TG(20:0/14:1(9Z)/22:6(4Z,7Z,10Z,13Z,16Z,19Z)); TG(20:0/14:1(9Z)/O-18:0); TG(20:0/16:1(9Z)/20:0); TG(20:0/16:1(9Z)/22:0); TG(20:0/16:1(9Z)/24:0); TG(20:0/16:1(9Z)/14:1(9Z)); TG(20:0/16:1(9Z)/16:1(9Z)); TG(20:0/16:1(9Z)/18:1(11Z)); TG(20:0/16:1(9Z)/18:1(9Z)); TG(20:0/16:1(9Z)/20:1(11Z)); TG(20:0/16:1(9Z)/20:3(5Z,8Z,11Z)); TG(20:0/16:1(9Z)/22:1(13Z)); TG(20:0/16:1(9Z)/24:1(15Z)); TG(20:0/16:1(9Z)/18:2(9Z,12Z)); TG(20:0/16:1(9Z)/18:3(6Z,9Z,12Z)); TG(20:0/16:1(9Z)/20:2n6); TG(20:0/16:1(9Z)/20:3n6); TG(20:0/16:1(9Z)/20:4(5Z,8Z,11Z,14Z)); TG(20:0/16:1(9Z)/22:2(13Z,16Z)); TG(20:0/16:1(9Z)/22:4(7Z,10Z,13Z,16Z)); TG(20:0/16:1(9Z)/22:5(4Z,7Z,10Z,13Z,16Z)); TG(20:0/16:1(9Z)/18:3(9Z,12Z,15Z)); TG(20:0/16:1(9Z)/18:4(6Z,9Z,12Z,15Z)); TG(20:0/16:1(9Z)/20:4(8Z,11Z,14Z,17Z)); TG(20:0/16:1(9Z)/20:5(5Z,8Z,11Z,14Z,17Z)); TG(20:0/16:1(9Z)/22:5(7Z,10Z,13Z,16Z,19Z)); TG(20:0/16:1(9Z)/22:6(4Z,7Z,10Z,13Z,16Z,19Z)); TG(20:0/16:1(9Z)/O-18:0); TG(20:0/18:1(11Z)/20:0); TG(20:0/18:1(11Z)/22:0); TG(20:0/18:1(11Z)/24:0); TG(20:0/18:1(11Z)/14:1(9Z)); TG(20:0/18:1(11Z)/16:1(9Z)); TG(20:0/18:1(11Z)/18:1(11Z)); TG(20:0/18:1(11Z)/18:1(9Z)); TG(20:0/18:1(11Z)/20:1(11Z)); TG(20:0/18:1(11Z)/20:3(5Z,8Z,11Z)); TG(20:0/18:1(11Z)/22:1(13Z)); TG(20:0/18:1(11Z)/24:1(15Z)); TG(20:0/18:1(11Z)/18:2(9Z,12Z)); TG(20:0/18:1(11Z)/18:3(6Z,9Z,12Z)); TG(20:0/18:1(11Z)/20:2n6); TG(20:0/18:1(11Z)/20:3n6); TG(20:0/18:1(11Z)/20:4(5Z,8Z,11Z,14Z)); TG(20:0/18:1(11Z)/22:2(13Z,16Z)); TG(20:0/18:1(11Z)/22:4(7Z,10Z,13Z,16Z)); TG(20:0/18:1(11Z)/22:5(4Z,7Z,10Z,13Z,16Z)); TG(20:0/18:1(11Z)/18:3(9Z,12Z,15Z)); TG(20:0/18:1(11Z)/18:4(6Z,9Z,12Z,15Z)); TG(20:0/18:1(11Z)/20:4(8Z,11Z,14Z,17Z)); TG(20:0/18:1(11Z)/20:5(5Z,8Z,11Z,14Z,17Z)); TG(20:0/18:1(11Z)/22:5(7Z,10Z,13Z,16Z,19Z)); TG(20:0/18:1(11Z)/22:6(4Z,7Z,10Z,13Z,16Z,19Z)); TG(20:0/18:1(11Z)/O-18:0); TG(20:0/18:1(9Z)/20:0); TG(20:0/18:1(9Z)/22:0); TG(20:0/18:1(9Z)/24:0); TG(20:0/18:1(9Z)/14:1(9Z)); TG(20:0/18:1(9Z)/16:1(9Z)); TG(20:0/18:1(9Z)/18:1(11Z)); TG(20:0/18:1(9Z)/18:1(9Z)); TG(20:0/18:1(9Z)/20:1(11Z)); TG(20:0/18:1(9Z)/20:3(5Z,8Z,11Z)); TG(20:0/18:1(9Z)/22:1(13Z)); TG(20:0/18:1(9Z)/24:1(15Z)); TG(20:0/18:1(9Z)/18:2(9Z,12Z)); TG(20:0/18:1(9Z)/18:3(6Z,9Z,12Z)); TG(20:0/18:1(9Z)/20:2n6); TG(20:0/18:1(9Z)/20:3n6); TG(20:0/18:1(9Z)/20:4(5Z,8Z,11Z,14Z)); TG(20:0/18:1(9Z)/22:2(13Z,16Z)); TG(20:0/18:1(9Z)/22:4(7Z,10Z,13Z,16Z)); TG(20:0/18:1(9Z)/22:5(4Z,7Z,10Z,13Z,16Z)); TG(20:0/18:1(9Z)/18:3(9Z,12Z,15Z)); TG(20:0/18:1(9Z)/18:4(6Z,9Z,12Z,15Z)); TG(20:0/18:1(9Z)/20:4(8Z,11Z,14Z,17Z)); TG(20:0/18:1(9Z)/20:5(5Z,8Z,11Z,14Z,17Z)); TG(20:0/18:1(9Z)/22:5(7Z,10Z,13Z,16Z,19Z)); TG(20:0/18:1(9Z)/22:6(4Z,7Z,10Z,13Z,16Z,19Z)); TG(20:0/18:1(9Z)/O-18:0); TG(20:0/20:1(11Z)/20:0); TG(20:0/20:1(11Z)/22:0); TG(20:0/20:1(11Z)/24:0); TG(20:0/20:1(11Z)/14:1(9Z)); TG(20:0/20:1(11Z)/16:1(9Z)); TG(20:0/20:1(11Z)/18:1(11Z)); TG(20:0/20:1(11Z)/18:1(9Z)); TG(20:0/20:1(11Z)/20:3(5Z,8Z,11Z)); TG(20:0/20:1(11Z)/22:1(13Z)); TG(20:0/20:1(11Z)/24:1(15Z)); TG(20:0/20:1(11Z)/18:2(9Z,12Z)); TG(20:0/20:1(11Z)/18:3(6Z,9Z,12Z)); TG(20:0/20:1(11Z)/20:2n6); TG(20:0/20:1(11Z)/20:3n6); TG(20:0/20:1(11Z)/22:2(13Z,16Z)); TG(20:0/20:1(11Z)/22:4(7Z,10Z,13Z,16Z)); TG(20:0/20:1(11Z)/22:5(4Z,7Z,10Z,13Z,16Z)); TG(20:0/20:1(11Z)/18:3(9Z,12Z,15Z)); TG(20:0/20:1(11Z)/18:4(6Z,9Z,12Z,15Z)); TG(20:0/20:1(11Z)/20:4(8Z,11Z,14Z,17Z)); TG(20:0/20:1(11Z)/20:5(5Z,8Z,11Z,14Z,17Z)); TG(20:0/20:1(11Z)/22:5(7Z,10Z,13Z,16Z,19Z)); TG(20:0/20:1(11Z)/22:6(4Z,7Z,10Z,13Z,16Z,19Z)); TG(20:0/20:1(11Z)/O-18:0); TG(20:0/20:3(5Z,8Z,11Z)/20:0); TG(20:0/20:3(5Z,8Z,11Z)/22:0); TG(20:0/20:3(5Z,8Z,11Z)/24:0); TG(20:0/20:3(5Z,8Z,11Z)/14:1(9Z)); TG(20:0/20:3(5Z,8Z,11Z)/16:1(9Z)); TG(20:0/20:3(5Z,8Z,11Z)/18:1(11Z)); TG(20:0/20:3(5Z,8Z,11Z)/18:1(9Z)); TG(20:0/20:3(5Z,8Z,11Z)/20:1(11Z)); TG(20:0/20:3(5Z,8Z,11Z)/20:3(5Z,8Z,11Z)); TG(20:0/20:3(5Z,8Z,11Z)/22:1(13Z)); TG(20:0/20:3(5Z,8Z,11Z)/24:1(15Z)); TG(20:0/20:3(5Z,8Z,11Z)/18:2(9Z,12Z)); TG(20:0/20:3(5Z,8Z,11Z)/18:3(6Z,9Z,12Z)); TG(20:0/20:3(5Z,8Z,11Z)/20:2n6); TG(20:0/20:3(5Z,8Z,11Z)/20:3n6); TG(20:0/20:3(5Z,8Z,11Z)/20:4(5Z,8Z,11Z,14Z)); TG(20:0/20:3(5Z,8Z,11Z)/22:2(13Z,16Z)); TG(20:0/20:3(5Z,8Z,11Z)/22:4(7Z,10Z,13Z,16Z)); TG(20:0/20:3(5Z,8Z,11Z)/22:5(4Z,7Z,10Z,13Z,16Z)); TG(20:0/20:3(5Z,8Z,11Z)/18:3(9Z,12Z,15Z)); TG(20:0/20:3(5Z,8Z,11Z)/18:4(6Z,9Z,12Z,15Z)); TG(20:0/20:3(5Z,8Z,11Z)/20:4(8Z,11Z,14Z,17Z)); TG(20:0/20:3(5Z,8Z,11Z)/20:5(5Z,8Z,11Z,14Z,17Z)); TG(20:0/20:3(5Z,8Z,11Z)/22:5(7Z,10Z,13Z,16Z,19Z)); TG(20:0/20:3(5Z,8Z,11Z)/22:6(4Z,7Z,10Z,13Z,16Z,19Z)); TG(20:0/20:3(5Z,8Z,11Z)/O-18:0); TG(20:0/22:1(13Z)/20:0); TG(20:0/22:1(13Z)/22:0); TG(20:0/22:1(13Z)/24:0); TG(20:0/22:1(13Z)/14:1(9Z)); TG(20:0/22:1(13Z)/16:1(9Z)); TG(20:0/22:1(13Z)/18:1(11Z)); TG(20:0/22:1(13Z)/18:1(9Z)); TG(20:0/22:1(13Z)/20:1(11Z)); TG(20:0/22:1(13Z)/20:3(5Z,8Z,11Z)); TG(20:0/22:1(13Z)/22:1(13Z)); TG(20:0/22:1(13Z)/24:1(15Z)); TG(20:0/22:1(13Z)/18:2(9Z,12Z)); TG(20:0/22:1(13Z)/18:3(6Z,9Z,12Z)); TG(20:0/22:1(13Z)/20:2n6); TG(20:0/22:1(13Z)/20:3n6); TG(20:0/22:1(13Z)/20:4(5Z,8Z,11Z,14Z)); TG(20:0/22:1(13Z)/22:2(13Z,16Z)); TG(20:0/22:1(13Z)/22:4(7Z,10Z,13Z,16Z)); TG(20:0/22:1(13Z)/22:5(4Z,7Z,10Z,13Z,16Z)); TG(20:0/22:1(13Z)/18:3(9Z,12Z,15Z)); TG(20:0/22:1(13Z)/18:4(6Z,9Z,12Z,15Z)); TG(20:0/22:1(13Z)/20:4(8Z,11Z,14Z,17Z)); TG(20:0/22:1(13Z)/20:5(5Z,8Z,11Z,14Z,17Z)); TG(20:0/22:1(13Z)/22:5(7Z,10Z,13Z,16Z,19Z)); TG(20:0/22:1(13Z)/22:6(4Z,7Z,10Z,13Z,16Z,19Z)); TG(20:0/22:1(13Z)/O-18:0); TG(20:0/24:1(15Z)/20:0); TG(20:0/24:1(15Z)/22:0); TG(20:0/24:1(15Z)/24:0); TG(20:0/24:1(15Z)/14:1(9Z)); TG(20:0/24:1(15Z)/16:1(9Z)); TG(20:0/24:1(15Z)/18:1(11Z)); TG(20:0/24:1(15Z)/18:1(9Z)); TG(20:0/24:1(15Z)/20:1(11Z)); TG(20:0/24:1(15Z)/20:3(5Z,8Z,11Z)); TG(20:0/24:1(15Z)/22:1(13Z)); TG(20:0/24:1(15Z)/24:1(15Z)); TG(20:0/24:1(15Z)/18:2(9Z,12Z)); TG(20:0/24:1(15Z)/18:3(6Z,9Z,12Z)); TG(20:0/24:1(15Z)/20:2n6); TG(20:0/24:1(15Z)/20:3n6); TG(20:0/24:1(15Z)/20:4(5Z,8Z,11Z,14Z)); TG(20:0/24:1(15Z)/22:2(13Z,16Z)); TG(20:0/24:1(15Z)/22:4(7Z,10Z,13Z,16Z)); TG(20:0/24:1(15Z)/22:5(4Z,7Z,10Z,13Z,16Z)); TG(20:0/24:1(15Z)/18:3(9Z,12Z,15Z)); TG(20:0/24:1(15Z)/18:4(6Z,9Z,12Z,15Z)); TG(20:0/24:1(15Z)/20:4(8Z,11Z,14Z,17Z)); TG(20:0/24:1(15Z)/20:5(5Z,8Z,11Z,14Z,17Z)); TG(20:0/24:1(15Z)/22:5(7Z,10Z,13Z,16Z,19Z)); TG(20:0/24:1(15Z)/22:6(4Z,7Z,10Z,13Z,16Z,19Z)); TG(20:0/24:1(15Z)/O-18:0)